# De Novo Triacylglycerol Biosynthesis TG(i-22:0/i-14:0/i-16:0) (SMP0042181, PW043085)

Organism: Homo sapiens
Category: Metabolite Pathway / Metabolic

## Summary
A triglyceride (TG, triacylglycerol, TAG, or triacylglyceride) is an ester derived from glycerol and three fatty acids. Triglycerides are the main constituents of body fat in humans and other animals, as well as vegetable fat. They are also present in the blood to enable the bidirectional transference of adipose fat and blood glucose from the liver, and are a major component of human skin oils. (Wikipedia) De novo biosynthesis of triglycerides is also known as the phosphatidic acid pathway, and it is mainly associated with the liver and adipose tissue. All membrane-localized enzymes are coloured dark green in the image. First, dihydroxyacetone phosphate (or glycerone phosphate) from glycolysis is used by the cytosolic enzyme glycerol-3-phosphate dehydrogenase [NAD(+)] to synthesize sn-glycerol 3-phosphate. Second, the mitochondrial outer membrane enzyme glycerol-3-phosphate acyltransferase esterifies an acyl-group to the sn-1 position of sn-glycerol 3-phosphate to form 1-acyl-sn-glycerol 3-phosphate (lysophosphatidic acid or LPA). The next three steps are localized to the endoplasmic reticulum membrane. The enzyme 1-acyl-sn-glycerol-3-phosphate acyltransferase converts LPA into phosphatidic acid (1,2-diacyl-sn-glycerol 3-phosphate) by esterifying an acyl-group to the sn-2 position of the glycerol backbone. Next, magnesium-dependent phosphatidate phosphatase catalyzes the conversion of phosphatidic acid into diacylglycerol. Last, the enzyme diacylglycerol O-acyltransferase synthesizes triacylglycerol from diacylglycerol and a fatty acyl-CoA.

## Reactions
1. NADH + Dihydroxyacetone phosphate + Hydrogen Ion => NAD + Glycerol 3-phosphate; catalyst: Glycerol-3-phosphate dehydrogenase [NAD(+)], cytoplasmic (GPD1)
2. Isodocosanoyl-CoA + Glycerol 3-phosphate => Coenzyme A + LPA(i-22:0/0:0); catalyst: Glycerol-3-phosphate acyltransferase 1, mitochondrial (GPAM)
3. LPA(i-22:0/0:0) + Isotetradecanoyl-CoA => Coenzyme A + PA(i-22:0/i-14:0); catalyst: 1-acyl-sn-glycerol-3-phosphate acyltransferase alpha (AGPAT1)
4. Water + PA(i-22:0/i-14:0) => DG(i-22:0/i-14:0/0:0) + Phosphate; catalyst: Phosphatidate phosphatase LPIN1 (LPIN1)
5. DG(i-22:0/i-14:0/0:0) + Isohexadecanoyl-CoA => Coenzyme A + TG(i-22:0/i-14:0/i-16:0); catalyst: Diacylglycerol O-acyltransferase 1 (DGAT1)

## Linked pathways
Glycolysis via Dihydroxyacetone phosphate

## Proteins
Glycerol-3-phosphate acyltransferase 1, mitochondrial (GPAM, Q9HCL2); Glycerol-3-phosphate dehydrogenase [NAD(+)], cytoplasmic (GPD1, P21695); 1-acyl-sn-glycerol-3-phosphate acyltransferase alpha (AGPAT1, Q99943); Diacylglycerol O-acyltransferase 1 (DGAT1, O75907); Phosphatidate phosphatase LPIN1 (LPIN1, Q14693)

## Metabolites
Coenzyme A; DG(i-22:0/i-14:0/0:0); Dihydroxyacetone phosphate; Glycerol 3-phosphate; Hydrogen Ion; Isodocosanoyl-CoA; Isohexadecanoyl-CoA; Isotetradecanoyl-CoA; LPA(i-22:0/0:0); NAD; NADH; PA(i-22:0/i-14:0); Phosphate; TG(i-22:0/i-14:0/i-16:0); Water

## References
PMID 18238778, PMID 21873652, PMID 16214399, PMID 8944226, PMID 24549054, PMID 7772607, PMID 14702039, PMID 17974005